1284663.3 (emmamglass/Bacterial_Pathogens_GENRE_Database): Toluene degradation
Organism: Lactiplantibacillus plantarum ZJ316
3 reactions and 3 genes.
The model file names no subsystems; reactions are grouped by the subsystem or pathway that their identifiers have in BiGG, VMH, KEGG or MetaCyc, so a group may be only a fragment of its pathway.
Identifiers like llu:AKJ09_01258 are KEGG genes, often of other species, which seem to stand in for this genome's matching genes.

1. Dienelactone Hydrolase (rxn16084_c), EC 3.1.1.45
   2-Chloro-5-methyl-cis-dienelactone + H2O <-> 2-Chloro-5-methylmaleylacetate + H+  (cytosol)
   Genes: llu:AKJ09_01258 or dpg:DESPIGER_0862

2. Dienelactone Hydrolase (rxn16082_c), EC 3.1.1.45
   3-Chloro-2-methylmaleylacetate + H+ -> 3-Chloro-2-methyldienelactone + H2O  (cytosol)
   Genes: llu:AKJ09_01258 or dpg:DESPIGER_0862

3. Aromatic Alcohol:Nad+ Oxidoreductase (rxn01293_c), EC 1.1.1.90
   Phenylcarbinol + NAD <-> Benzaldehyde + NADH + H+  (cytosol)
   Genes: lpl:lp_3054